output_orthofinder_from_sf301 (PaulineGHG/aucomana): 1,3-propanediol biosynthesis (engineered)
Organism: an organism or community that the file does not name
5 reactions and 6 genes.

reaction | equation | compartment | EC | gene rule | PMID
GLUCOKIN-RXN: glucokinase | D-glucopyranose + ATP => D-glucopyranose 6-phosphate + ADP + H+ | cytosol | - | ECIAI1_2454 | -
PGLUCISOM-RXN: glucosephosphate isomerase | D-glucopyranose 6-phosphate <=> β-D-fructofuranose 6-phosphate | cytosol | - | ECIAI1_4250 | -
6PFRUCTPHOS-RXN: 6-phosphofructokinase II | ATP + β-D-fructofuranose 6-phosphate => H+ + ADP + β-D-fructose 1,6-bisphosphate | cytosol | - | (ECIAI1_4121) or (ECIAI1_1781) | -
F16ALDOLASE-RXN: fructose-bisphosphate aldolase, class II | β-D-fructose 1,6-bisphosphate <=> glycerone phosphate + D-glyceraldehyde 3-phosphate | cytosol | - | ECIAI1_3045 | -
1.1.1.8-RXN: glycerol-3-phosphate dehydrogenase (NAD+) | glycerone phosphate + NADH + H+ => sn-glycerol 3-phosphate + NAD+ | cytosol | - | ECIAI1_3781 | -